KBase model GCF_002240355.1: Reactions with no subsystem (part 3 of 3)
Organism: Prauserella marina
232 reactions and 354 genes.

153. 6-methyl-trans-hept-2-enoyl-ACP:NADP+ oxidoreductase (A-specific), EC 1.3.1.0
   NADPH + H+ + 6-methyl-trans-hept-2-enoyl-ACP => NADP + 6-methyl-heptanoyl-ACP  (cytosol)
   Genes: BAY61_RS18530

154. 6-methyl-heptanoyl-ACP:malonyl-[acyl-carrier-protein] C-acyltransferase (decarboxylating), EC 2.3.1.0
   Malonyl-acyl-carrierprotein- + 6-methyl-heptanoyl-ACP => CO2 + ACP + 8-methyl-3-oxo-nonanoyl-ACP  (cytosol)
   Genes: BAY61_RS07360 and BAY61_RS07865 and BAY61_RS23120 and BAY61_RS07370 and BAY61_RS01220 and BAY61_RS30010

155. 8-methyl-3-oxo-nonanoyl-ACP:NADP+ oxidoreductase, EC 1.1.1.0
   NADPH + H+ + 8-methyl-3-oxo-nonanoyl-ACP <=> NADP + 8-methyl-3-hydroxy-nonanoyl-ACP  (cytosol)
   Genes: BAY61_RS31420 and BAY61_RS19540 and BAY61_RS24495 and BAY61_RS24840 and BAY61_RS19565 and BAY61_RS06795 and BAY61_RS11585 and BAY61_RS16160 and BAY61_RS20850 and BAY61_RS24760 and BAY61_RS26920 and BAY61_RS30305 and BAY61_RS19450 and BAY61_RS19535 and BAY61_RS11650 and BAY61_RS07760 and BAY61_RS19165 and BAY61_RS07195 and BAY61_RS29740 and BAY61_RS25220 and BAY61_RS17170 and BAY61_RS06040 and BAY61_RS12145 and BAY61_RS23550 and BAY61_RS16055 and BAY61_RS29590 and BAY61_RS17860 and BAY61_RS23095 and BAY61_RS16315 and BAY61_RS16245 and BAY61_RS20185 and BAY61_RS09870 and BAY61_RS10360 and BAY61_RS12120 and BAY61_RS13315 and BAY61_RS26955 and BAY61_RS13570 and BAY61_RS22420 and BAY61_RS09975 and BAY61_RS19560 and BAY61_RS18570 and BAY61_RS13015 and BAY61_RS14315 and BAY61_RS07155 and BAY61_RS20790 and BAY61_RS09955 and BAY61_RS16385 and BAY61_RS17950 and BAY61_RS29280 and BAY61_RS19490 and BAY61_RS22155 and BAY61_RS23080 and BAY61_RS31530 and BAY61_RS07190 and BAY61_RS16270 and BAY61_RS23595 and BAY61_RS16815 and BAY61_RS23175 and BAY61_RS09940 and BAY61_RS24930

156. anteisopentadecanoyl-lipoteichoic acid synthesis (n=24), linked, N-acetylglucosamine substituted, EC 2.7.8.-
   24 UDP-N-acetylglucosamine + Anteisopentadecanoyllipoteichoic acid (n=24), linked, unsubstituted <=> 24 UDP + Anteisopentadecanoyllipoteichoic acid (n=24), linked, N-acetyl-D-glucosamine  (cytosol)
   Genes: BAY61_RS25680

157. NCAIR synthetase and NCAIR mutase
   ATP + H2CO3 + AIR => ADP + Phosphate + H+ + 5'-Phosphoribosyl-4-carboxy-5-aminoimidazole  (cytosol)
   Genes: BAY61_RS03880 and BAY61_RS03875

158. FMN-dependent monooxygenase (hexanesulfonate)
   O2 + FMNH2 + hexanesulfonate => H2O + FMN + H+ + Sulfite + hexanal  (cytosol)
   Genes: BAY61_RS25290

159. sulphite reductase, EC 1.8.7.1
   3 H2O + H2S + 3 Oxidizedferredoxin <=> 6 H+ + Sulfite + 3 Reducedferredoxin  (cytosol)
   Genes: BAY61_RS09105

160. 14-methyl-trans-pentadec-2-enoyl-ACP:NAD+ oxidoreductase (A-specific), EC 1.3.1.0
   NADH + H+ + 14-methyl-trans-pentadec-2-enoyl-ACP => NAD + 14-methyl-pentadecanoyl-ACP  (cytosol)
   Genes: BAY61_RS17165

161. 4-amino-5-hydroxymethyl-2-methylpyrimidine synthetase
   H2O + AIR <=> 0.5 O2 + Phosphate + H+ + Glycolaldehyde + Toxopyrimidine  (cytosol)
   Genes: BAY61_RS28430

162. Acetyl-CoA:carbon-dioxide ligase (ADP-forming), EC 6.4.1.2
   Acetyl-CoA + Carboxybiotin-carboxyl-carrier protein => Malonyl-CoA + Holo-[carboxylase]  (cytosol)
   Genes: BAY61_RS03075 and BAY61_RS07875 and BAY61_RS03800
   KEGG R04386

163. 10-methyl-trans-undec-2-enoyl-ACP:NAD+ oxidoreductase (A-specific), EC 1.3.1.0
   NADH + H+ + 10-methyl-trans-undec-2-enoyl-ACP => NAD + 10-methyl-undecanoyl-ACP  (cytosol)
   Genes: BAY61_RS17165

164. 6-methyl-trans-hept-2-enoyl-ACP:NAD+ oxidoreductase (A-specific), EC 1.3.1.0
   NADH + H+ + 6-methyl-trans-hept-2-enoyl-ACP => NAD + 6-methyl-heptanoyl-ACP  (cytosol)
   Genes: BAY61_RS17165

165. guanylate kinase (GMP:dATP)
   H+ + dATP + GMP <=> GDP + dADP  (cytosol)
   Genes: BAY61_RS20030

166. RNA transcription
   => RNA transcription  (cytosol)
   Genes: BAY61_RS02915 and BAY61_RS10430 and BAY61_RS31910 and BAY61_RS02725 and BAY61_RS31815 and BAY61_RS30290 and BAY61_RS02720 and BAY61_RS07035 and BAY61_RS11225 and BAY61_RS06670 and BAY61_RS17180

167. anteisoheptadecanoyl-lipoteichoic acid synthesis (n=24), linked, glucose substituted, EC 2.4.1.52
   24 UDP-glucose + Anteisoheptadecanoyllipoteichoic acid (n=24), linked, unsubstituted <=> 24 UDP + Anteisoheptadecanoyllipoteichoic acid (n=24), linked, glucose substituted  (cytosol)
   Genes: BAY61_RS08010

168. Ferrocytochrome-c:oxygen oxidoreductase, EC 1.7.2.1, 1.9.3.1
   O2 + 4 H+ + 4 Cytochrome c2+ <=> 2 H2O + 4 Cytochrome c3+  (cytosol)
   Genes: BAY61_RS07920 or (BAY61_RS25475 and BAY61_RS02510) or BAY61_RS07960
   KEGG R00081

169. aldehyde dehydrogenase (aminoacetaldehyde, NAD)
   H2O + NAD + Aminoacetaldehyde => NADH + Glycine + 2 H+  (cytosol)
   Genes: BAY61_RS10855 and BAY61_RS24780 and BAY61_RS04615 and BAY61_RS17995 and BAY61_RS30800 and BAY61_RS23555 and BAY61_RS12595 and BAY61_RS13435 and BAY61_RS03550 and BAY61_RS03555

170. aminopeptidase, EC 3.4.13.18
   H2O + Ala-Leu => L-Alanine + L-Leucine  (cytosol)
   Genes: (BAY61_RS07210 and BAY61_RS12795 and BAY61_RS04165 and BAY61_RS02880 and BAY61_RS26055) or (BAY61_RS07525 and BAY61_RS04110) or BAY61_RS15640 or BAY61_RS08615

171. myristoyl-lipoteichoic acid synthesis (n=24), linked, glucose substituted, EC 2.4.1.52
   24 UDP-glucose + Myristoyllipoteichoic acid (n=24), linked, unsubstituted <=> 24 UDP + Myristoyllipoteichoic acid (n=24), linked, glucose substituted  (cytosol)
   Genes: BAY61_RS08010

172. FACOAL170(anteiso), EC 6.2.1.3
   ATP + CoA + fa12 => PPi + AMP + fa12coa  (cytosol)
   Genes: BAY61_RS17955 and BAY61_RS19280 and BAY61_RS01995 and BAY61_RS01800 and BAY61_RS10265 and BAY61_RS16050 and BAY61_RS06260 and BAY61_RS31355 and BAY61_RS28165 and BAY61_RS27455 and BAY61_RS10300 and BAY61_RS21600 and BAY61_RS31320 and BAY61_RS20860 and BAY61_RS16305 and BAY61_RS03895 and BAY61_RS27830 and BAY61_RS11105 and BAY61_RS25215 and BAY61_RS00825 and BAY61_RS19520 and BAY61_RS24765 and BAY61_RS10290 and BAY61_RS25045 and BAY61_RS17850 and BAY61_RS10745 and BAY61_RS11095 and BAY61_RS16155 and BAY61_RS24800 and BAY61_RS03080 and BAY61_RS04245 and BAY61_RS13320 and BAY61_RS11870 and BAY61_RS12135 and BAY61_RS27185 and BAY61_RS10375 and BAY61_RS01525 and BAY61_RS09440 and BAY61_RS03715 and BAY61_RS18560 and BAY61_RS23165 and BAY61_RS06015 and BAY61_RS06800 and BAY61_RS16355 and BAY61_RS22640

173. Protein biosynthesis
   => Protein biosynthesis  (cytosol)
   Genes: BAY61_RS08915 and BAY61_RS06400 and BAY61_RS02920 and BAY61_RS21455 and BAY61_RS21465 and BAY61_RS10490 and BAY61_RS06520 and BAY61_RS02775 and BAY61_RS02800 and BAY61_RS15625 and BAY61_RS31915 and BAY61_RS02770 and BAY61_RS14775 and BAY61_RS31790 and BAY61_RS00785 and BAY61_RS07020 and BAY61_RS02645 and BAY61_RS29070 and BAY61_RS21395 and BAY61_RS02765 and BAY61_RS02860 and BAY61_RS14770 and BAY61_RS02990 and BAY61_RS26035 and BAY61_RS09005 and BAY61_RS02825 and BAY61_RS02655 and BAY61_RS02810 and BAY61_RS02890 and BAY61_RS20565 and BAY61_RS02820 and BAY61_RS02790 and BAY61_RS02780 and BAY61_RS03600 and BAY61_RS31660 and BAY61_RS27230 and BAY61_RS02805 and BAY61_RS07090 and BAY61_RS02830 and BAY61_RS02995 and BAY61_RS23405 and BAY61_RS02845 and BAY61_RS25710 and BAY61_RS02905 and BAY61_RS08920 and BAY61_RS02855 and BAY61_RS31670 and BAY61_RS14780 and BAY61_RS27305 and BAY61_RS21470 and BAY61_RS02910 and BAY61_RS02895 and BAY61_RS28895 and BAY61_RS25740 and BAY61_RS02785 and BAY61_RS06665 and BAY61_RS02840 and BAY61_RS02835 and BAY61_RS20350 and BAY61_RS02745 and BAY61_RS20305 and BAY61_RS21450 and BAY61_RS08820 and BAY61_RS02750 and BAY61_RS02585 and BAY61_RS06320 and BAY61_RS29160 and BAY61_RS02865 and BAY61_RS02660 and BAY61_RS07040 and BAY61_RS02815 and BAY61_RS02795 and BAY61_RS06310 and BAY61_RS06315 and BAY61_RS02850 and BAY61_RS20000 and BAY61_RS06540 and BAY61_RS31675

174. Octodecanoyl-ACP:NADP+ oxidoreductase (A-specific), EC 1.3.1.0
   NADPH + H+ + trans-Octodec-2-enoyl-ACP => NADP + Octodecanoyl-ACP  (cytosol)
   Genes: BAY61_RS18530

175. 4-methyl-trans-pent-2-enoyl-ACP:NADP+ oxidoreductase (A-specific), EC 1.3.1.0
   NADPH + H+ + 4-methyl-trans-pent-2-enoyl-ACP => NADP + 4-methyl-pentanoyl-ACP  (cytosol)
   Genes: BAY61_RS18530

176. 4-methyl-pentanoyl-ACP:malonyl-[acyl-carrier-protein] C-acyltransferase (decarboxylating), EC 2.3.1.0
   Malonyl-acyl-carrierprotein- + 4-methyl-pentanoyl-ACP => CO2 + ACP + 6-methyl-3-oxo-heptanoyl-ACP  (cytosol)
   Genes: BAY61_RS07360 and BAY61_RS07865 and BAY61_RS30010 and BAY61_RS07370 and BAY61_RS01220 and BAY61_RS23120

177. 6-methyl-3-oxo-heptanoyl-ACP:NADP+ oxidoreductase, EC 1.1.1.0
   NADPH + H+ + 6-methyl-3-oxo-heptanoyl-ACP <=> NADP + 6-methyl-3-hydroxy-heptanoyl-ACP  (cytosol)
   Genes: BAY61_RS31420 and BAY61_RS19540 and BAY61_RS24495 and BAY61_RS24840 and BAY61_RS19565 and BAY61_RS06795 and BAY61_RS16160 and BAY61_RS11585 and BAY61_RS20850 and BAY61_RS24760 and BAY61_RS26920 and BAY61_RS19450 and BAY61_RS30305 and BAY61_RS19535 and BAY61_RS11650 and BAY61_RS07760 and BAY61_RS19165 and BAY61_RS07195 and BAY61_RS29740 and BAY61_RS25220 and BAY61_RS17170 and BAY61_RS06040 and BAY61_RS12145 and BAY61_RS23550 and BAY61_RS16055 and BAY61_RS29590 and BAY61_RS23095 and BAY61_RS17860 and BAY61_RS16315 and BAY61_RS16245 and BAY61_RS20185 and BAY61_RS09870 and BAY61_RS10360 and BAY61_RS12120 and BAY61_RS13315 and BAY61_RS26955 and BAY61_RS13570 and BAY61_RS22420 and BAY61_RS09975 and BAY61_RS14315 and BAY61_RS18570 and BAY61_RS07155 and BAY61_RS19560 and BAY61_RS13015 and BAY61_RS16385 and BAY61_RS22155 and BAY61_RS20790 and BAY61_RS17950 and BAY61_RS29280 and BAY61_RS19490 and BAY61_RS09955 and BAY61_RS23080 and BAY61_RS31530 and BAY61_RS07190 and BAY61_RS16270 and BAY61_RS23595 and BAY61_RS16815 and BAY61_RS23175 and BAY61_RS09940 and BAY61_RS24930

178. 12-methyl-trans-tridec-2-enoyl-ACP:NADP+ oxidoreductase (A-specific), EC 1.3.1.0
   NADPH + H+ + 12-methyl-trans-tridec-2-enoyl-ACP => NADP + 12-methyl-tridecanoyl-ACP  (cytosol)
   Genes: BAY61_RS18530

179. 12-methyl-tridecanoyl-ACP:malonyl-[acyl-carrier-protein] C-acyltransferase (decarboxylating), EC 2.3.1.0
   Malonyl-acyl-carrierprotein- + 12-methyl-tridecanoyl-ACP => CO2 + ACP + 14-methyl-3-oxo-pentadecanoyl-ACP  (cytosol)
   Genes: BAY61_RS07360 and BAY61_RS07865 and BAY61_RS23120 and BAY61_RS07370 and BAY61_RS01220 and BAY61_RS30010

180. 14-methyl-3-oxo-pentadecanoyl-ACP:NADP+ oxidoreductase, EC 1.1.1.0
   NADPH + H+ + 14-methyl-3-oxo-pentadecanoyl-ACP <=> NADP + 14-methyl-3-hydroxy-pentadecanoyl-ACP  (cytosol)
   Genes: BAY61_RS31420 and BAY61_RS19540 and BAY61_RS24495 and BAY61_RS24840 and BAY61_RS19565 and BAY61_RS06795 and BAY61_RS11585 and BAY61_RS16160 and BAY61_RS20850 and BAY61_RS24760 and BAY61_RS26920 and BAY61_RS30305 and BAY61_RS19450 and BAY61_RS19535 and BAY61_RS11650 and BAY61_RS07760 and BAY61_RS23175 and BAY61_RS19165 and BAY61_RS07195 and BAY61_RS29740 and BAY61_RS25220 and BAY61_RS17170 and BAY61_RS06040 and BAY61_RS12145 and BAY61_RS23550 and BAY61_RS16055 and BAY61_RS29590 and BAY61_RS17860 and BAY61_RS23095 and BAY61_RS16315 and BAY61_RS16245 and BAY61_RS20185 and BAY61_RS09870 and BAY61_RS10360 and BAY61_RS12120 and BAY61_RS13315 and BAY61_RS26955 and BAY61_RS13570 and BAY61_RS22420 and BAY61_RS09975 and BAY61_RS19560 and BAY61_RS14315 and BAY61_RS13015 and BAY61_RS07155 and BAY61_RS18570 and BAY61_RS09955 and BAY61_RS20790 and BAY61_RS16385 and BAY61_RS22155 and BAY61_RS19490 and BAY61_RS17950 and BAY61_RS29280 and BAY61_RS23080 and BAY61_RS31530 and BAY61_RS07190 and BAY61_RS23595 and BAY61_RS16815 and BAY61_RS16270 and BAY61_RS09940 and BAY61_RS24930

181. Poly(glycerol-phosphate) alpha-glucosyltransferase, EC 2.4.1.52
   45 UDP-glucose + Prenol-45n teichoic acid <=> 45 UDP + Prenol-45n teichoic acid-glucose substituted  (cytosol)
   Genes: BAY61_RS08010

182. FMNH2-dependent monooxygenase (butanesulfonate), EC 1.14.14.5
   O2 + FMNH2 + butanesulfonate => H2O + FMN + H+ + Sulfite + Butanal  (cytosol)
   Genes: BAY61_RS25290

183. acyl-CoA dehydrogenase (decanoyl-CoA)
   NADH + H+ + (2E)-Decenoyl-CoA => NAD + Decanoyl-CoA  (cytosol)
   Genes: BAY61_RS12125 and BAY61_RS19475 and BAY61_RS27935 and BAY61_RS03900 and BAY61_RS10205 and BAY61_RS17965

184. anteisopentadecanoyl-lipoteichoic acid synthesis (n=24), linked, glucose substituted, EC 2.4.1.52
   24 UDP-glucose + Anteisopentadecanoyllipoteichoic acid (n=24), linked, unsubstituted <=> 24 UDP + Anteisopentadecanoyllipoteichoic acid (n=24), linked, glucose substituted  (cytosol)
   Genes: BAY61_RS08010

185. 2-Acetolactate methylmutase, EC 5.4.99.3
   ALCTT <=> 2-Oxo-3-hydroxyisovalerate  (cytosol)
   Genes: BAY61_RS06365
   KEGG R03052

186. 3-Oxooctodecanoyl-ACP:malonyl-[acyl-carrier-protein] C-acyltransferase (decarboxylating), EC 2.3.1.0
   hexadecanoyl-acp + Malonyl-acyl-carrierprotein- => CO2 + ACP + 3-Oxooctodecanoyl-ACP  (cytosol)
   Genes: BAY61_RS07360 and BAY61_RS07865 and BAY61_RS23120 and BAY61_RS07370 and BAY61_RS01220 and BAY61_RS30010

187. 3-Hydroxyoctodecanoyl-ACP:NADP+ oxidoreductase, EC 1.1.1.0
   NADPH + H+ + 3-Oxooctodecanoyl-ACP <=> NADP + 3-Hydroxyoctodecanoyl-ACP  (cytosol)
   Genes: BAY61_RS31420 and BAY61_RS19540 and BAY61_RS24495 and BAY61_RS24840 and BAY61_RS19565 and BAY61_RS06795 and BAY61_RS16160 and BAY61_RS11585 and BAY61_RS20850 and BAY61_RS24760 and BAY61_RS26920 and BAY61_RS19450 and BAY61_RS30305 and BAY61_RS19535 and BAY61_RS11650 and BAY61_RS07760 and BAY61_RS19165 and BAY61_RS07195 and BAY61_RS29740 and BAY61_RS25220 and BAY61_RS17170 and BAY61_RS06040 and BAY61_RS12145 and BAY61_RS23550 and BAY61_RS16055 and BAY61_RS29590 and BAY61_RS23095 and BAY61_RS17860 and BAY61_RS16315 and BAY61_RS16245 and BAY61_RS20185 and BAY61_RS09870 and BAY61_RS10360 and BAY61_RS12120 and BAY61_RS13315 and BAY61_RS26955 and BAY61_RS13570 and BAY61_RS22420 and BAY61_RS09975 and BAY61_RS14315 and BAY61_RS07155 and BAY61_RS18570 and BAY61_RS19560 and BAY61_RS13015 and BAY61_RS16385 and BAY61_RS22155 and BAY61_RS09955 and BAY61_RS17950 and BAY61_RS19490 and BAY61_RS29280 and BAY61_RS20790 and BAY61_RS23080 and BAY61_RS31530 and BAY61_RS07190 and BAY61_RS16270 and BAY61_RS23595 and BAY61_RS16815 and BAY61_RS23175 and BAY61_RS09940 and BAY61_RS24930

188. isopentadecanoyl-lipoteichoic acid synthesis (n=24), linked, N-acetylglucosamine substituted, EC 2.7.8.-
   24 UDP-N-acetylglucosamine + Isopentadecanoyllipoteichoic acid (n=24), linked, unsubstituted <=> 24 UDP + Isopentadecanoyllipoteichoic acid (n=24), linked, N-acetyl-D-glucosamine  (cytosol)
   Genes: BAY61_RS25680

189. rxn04132
   H2O + 5-Hydroxyisourate => CO2 + H+ + (R)-Allantoin  (cytosol)
   KEGG R06063

190. D-mannose-6-phosphate aldose-ketose-isomerase, EC 5.3.1.8
   D-mannose-6-phosphate <=> D-fructose-6-phosphate  (cytosol)
   Genes: BAY61_RS24530 and BAY61_RS26405
   KEGG R00772

191. ATP:D-fructose 6-phosphotransferase, EC 2.7.1.1, 2.7.1.4
   ATP + D-Fructose <=> ADP + H+ + D-fructose-6-phosphate  (cytosol)
   Genes: BAY61_RS27925
   KEGG R00760

192. D-glucose-6-phosphate aldose-ketose-isomerase, EC 5.3.1.9
   D-glucose-6-phosphate <=> D-fructose-6-phosphate  (cytosol)
   Genes: BAY61_RS19845
   KEGG R00771

193. isoheptadecanoyl-lipoteichoic acid synthesis (n=24), linked, N-acetylglucosamine substituted, EC 2.7.8.-
   24 UDP-N-acetylglucosamine + Isoheptadecanoyllipoteichoic acid (n=24), linked, unsubstituted <=> 24 UDP + Isoheptadecanoyllipoteichoic acid (n=24), linked, N-acetyl-D-glucosamine  (cytosol)
   Genes: BAY61_RS25680

194. FACOAL140(ISO), EC 6.2.1.3
   ATP + CoA + fa1 => PPi + AMP + fa1coa  (cytosol)
   Genes: BAY61_RS17955 and BAY61_RS19280 and BAY61_RS01995 and BAY61_RS01800 and BAY61_RS10265 and BAY61_RS16050 and BAY61_RS06260 and BAY61_RS31355 and BAY61_RS28165 and BAY61_RS27455 and BAY61_RS16355 and BAY61_RS10300 and BAY61_RS21600 and BAY61_RS31320 and BAY61_RS20860 and BAY61_RS16305 and BAY61_RS03895 and BAY61_RS27830 and BAY61_RS11105 and BAY61_RS25215 and BAY61_RS00825 and BAY61_RS24765 and BAY61_RS10290 and BAY61_RS25045 and BAY61_RS17850 and BAY61_RS16155 and BAY61_RS11095 and BAY61_RS10745 and BAY61_RS24800 and BAY61_RS03080 and BAY61_RS04245 and BAY61_RS13320 and BAY61_RS11870 and BAY61_RS12135 and BAY61_RS27185 and BAY61_RS10375 and BAY61_RS01525 and BAY61_RS09440 and BAY61_RS03715 and BAY61_RS23165 and BAY61_RS18560 and BAY61_RS06015 and BAY61_RS06800 and BAY61_RS19520 and BAY61_RS22640

195. isotetradecanoyl-lipoteichoic acid synthesis (n=24), linked, glucose substituted, EC 2.4.1.52
   24 UDP-glucose + Isotetradecanoyllipoteichoic acid (n=24), linked, unsubstituted <=> 24 UDP + Isotetradecanoyllipoteichoic acid (n=24), linked, glucose substituted  (cytosol)
   Genes: BAY61_RS08010

196. beta-glucosidase (methyl-alpha-D-glucoside), EC 3.2.1.21
   H2O + alpha-Methyl-D-glucoside <=> D-Glucose + Methanol  (cytosol)
   Genes: BAY61_RS21195 and BAY61_RS17435

197. D-glucose aldose-ketose-isomerase, EC 5.3.1.5
   D-Glucose <=> D-Fructose  (cytosol)
   Genes: BAY61_RS17420
   KEGG R00307

198. beta-glucosidase, EC 3.2.1.21
   H2O + beta-Methylglucoside <=> D-Glucose + Methanol  (cytosol)
   Genes: BAY61_RS21195 and BAY61_RS17435

199. 4-methyl-trans-pent-2-enoyl-ACP:NAD+ oxidoreductase (A-specific), EC 1.3.1.0
   NADH + H+ + 4-methyl-trans-pent-2-enoyl-ACP => NAD + 4-methyl-pentanoyl-ACP  (cytosol)
   Genes: BAY61_RS17165

200. 12-methyl-trans-tridec-2-enoyl-ACP:NAD+ oxidoreductase (A-specific), EC 1.3.1.0
   NADH + H+ + 12-methyl-trans-tridec-2-enoyl-ACP => NAD + 12-methyl-tridecanoyl-ACP  (cytosol)
   Genes: BAY61_RS17165

201. Glycerone phosphate phosphohydrolase (alkaline optimum), EC 3.1.3.1, 3.1.3.2
   H2O + Glycerone-phosphate => Phosphate + Glycerone  (cytosol)
   Genes: BAY61_RS31500
   KEGG R01010

202. 4a-hydroxytetrahydrobiopterin hydro-lyase, EC 4.2.1.96
   4a-Hydroxytetrahydrobiopterin <=> H2O + Dihydrobiopterin  (cytosol)
   Genes: BAY61_RS26545
   KEGG R04734

203. FACOAL170(ISO), EC 6.2.1.3
   ATP + CoA + fa11 => PPi + AMP + fa11coa  (cytosol)
   Genes: BAY61_RS17955 and BAY61_RS19280 and BAY61_RS01995 and BAY61_RS01800 and BAY61_RS10265 and BAY61_RS16050 and BAY61_RS06260 and BAY61_RS31355 and BAY61_RS28165 and BAY61_RS27455 and BAY61_RS10300 and BAY61_RS21600 and BAY61_RS31320 and BAY61_RS20860 and BAY61_RS16305 and BAY61_RS03895 and BAY61_RS27830 and BAY61_RS11105 and BAY61_RS25215 and BAY61_RS00825 and BAY61_RS19520 and BAY61_RS24765 and BAY61_RS10290 and BAY61_RS25045 and BAY61_RS10745 and BAY61_RS17850 and BAY61_RS11095 and BAY61_RS16155 and BAY61_RS24800 and BAY61_RS03080 and BAY61_RS04245 and BAY61_RS13320 and BAY61_RS11870 and BAY61_RS12135 and BAY61_RS10375 and BAY61_RS27185 and BAY61_RS01525 and BAY61_RS09440 and BAY61_RS03715 and BAY61_RS18560 and BAY61_RS23165 and BAY61_RS06015 and BAY61_RS06800 and BAY61_RS16355 and BAY61_RS22640

204. isohexadecanoyl-lipoteichoic acid synthesis (n=24), linked, glucose substituted, EC 2.4.1.52
   24 UDP-glucose + Isohexadecanoyllipoteichoic acid (n=24), linked, unsubstituted <=> 24 UDP + Isohexadecanoyllipoteichoic acid (n=24), linked, glucose substituted  (cytosol)
   Genes: BAY61_RS08010

205. isoheptadecanoyl-lipoteichoic acid synthesis (n=24), linked, glucose substituted, EC 2.4.1.52
   24 UDP-glucose + Isoheptadecanoyllipoteichoic acid (n=24), linked, unsubstituted <=> 24 UDP + Isoheptadecanoyllipoteichoic acid (n=24), linked, glucose substituted  (cytosol)
   Genes: BAY61_RS08010

206. stearoyl-lipoteichoic acid synthesis (n=24), linked, N-acetylglucosamine substituted, EC 2.7.8.-
   24 UDP-N-acetylglucosamine + Stearoyllipoteichoic acid (n=24), linked, unsubstituted <=> 24 UDP + Stearoyllipoteichoic acid (n=24), linked, N-acetyl-D-glucosamine  (cytosol)
   Genes: BAY61_RS25680

207. FACOAL150(ISO), EC 6.2.1.3
   ATP + CoA + fa3 => PPi + AMP + fa3coa  (cytosol)
   Genes: BAY61_RS17955 and BAY61_RS19280 and BAY61_RS01995 and BAY61_RS01800 and BAY61_RS10265 and BAY61_RS16050 and BAY61_RS06260 and BAY61_RS31355 and BAY61_RS28165 and BAY61_RS27455 and BAY61_RS10300 and BAY61_RS21600 and BAY61_RS31320 and BAY61_RS20860 and BAY61_RS16305 and BAY61_RS03895 and BAY61_RS27830 and BAY61_RS11105 and BAY61_RS25215 and BAY61_RS00825 and BAY61_RS19520 and BAY61_RS24765 and BAY61_RS10290 and BAY61_RS25045 and BAY61_RS17850 and BAY61_RS10745 and BAY61_RS11095 and BAY61_RS16155 and BAY61_RS24800 and BAY61_RS03080 and BAY61_RS04245 and BAY61_RS13320 and BAY61_RS11870 and BAY61_RS12135 and BAY61_RS27185 and BAY61_RS10375 and BAY61_RS01525 and BAY61_RS09440 and BAY61_RS03715 and BAY61_RS18560 and BAY61_RS23165 and BAY61_RS06015 and BAY61_RS06800 and BAY61_RS16355 and BAY61_RS22640

208. Dihydrolipoamide:NAD+ oxidoreductase, EC 1.8.1.4
   NAD + Dihydrolipoamide <=> NADH + H+ + Lipoamide  (cytosol)
   Genes: (BAY61_RS14675 and BAY61_RS07510) or (BAY61_RS08195 and BAY61_RS14675 and BAY61_RS03690)
   KEGG R01698

209. isohexadecanoyl-lipoteichoic acid synthesis (n=24), linked, N-acetylglucosamine substituted, EC 2.7.8.-
   24 UDP-N-acetylglucosamine + Isohexadecanoyllipoteichoic acid (n=24), linked, unsubstituted <=> 24 UDP + Isohexadecanoyllipoteichoic acid (n=24), linked, N-acetyl-D-glucosamine  (cytosol)
   Genes: BAY61_RS25680

210. 8-methyl-trans-non-2-enoyl-ACP:NAD+ oxidoreductase (A-specific), EC 1.3.1.0
   NADH + H+ + 8-methyl-trans-non-2-enoyl-ACP => NAD + 8-methyl-nonanoyl-ACP  (cytosol)
   Genes: BAY61_RS17165

211. 1,4-alpha-glucan-branching enzyme
   Phosphate + Glycogen <=> Glucose-1-phosphate + glycogen(n-1)  (cytosol)
   Genes: BAY61_RS24465

212. acyl-CoA dehydrogenase (dodecanoyl-CoA)
   NADH + H+ + (2E)-Dodecenoyl-CoA => NAD + Lauroyl-CoA  (cytosol)
   Genes: BAY61_RS12125 and BAY61_RS19475 and BAY61_RS27935 and BAY61_RS03900 and BAY61_RS10205 and BAY61_RS17965

213. rxn04133
   H2O + 5-Hydroxyisourate => CO2 + H+ + Allantoin  (cytosol)
   KEGG R06064

214. Allantoin amidohydrolase, EC 3.5.2.5
   H2O + Allantoin <=> Allantoate  (cytosol)
   Genes: BAY61_RS06905
   KEGG R02424

215. Nomega,Nomega'-dimethyl-L-arginine dimethylamidohydrolase, EC 3.5.3.18
   H2O + NG,NG-Dimethyl-L-arginine => Citrulline + (CH3)2NH  (cytosol)
   Genes: BAY61_RS02280 and BAY61_RS05465
   KEGG R02513

216. stearoyl-lipoteichoic acid synthesis (n=24), linked, glucose substituted, EC 2.4.1.52
   24 UDP-glucose + Stearoyllipoteichoic acid (n=24), linked, unsubstituted <=> 24 UDP + Stearoyllipoteichoic acid (n=24), linked, glucose substituted  (cytosol)
   Genes: BAY61_RS08010

217. myristoyl-lipoteichoic acid synthesis (n=24), linked, N-acetylglucosamine substituted, EC 2.7.8.-
   24 UDP-N-acetylglucosamine + Myristoyllipoteichoic acid (n=24), linked, unsubstituted <=> 24 UDP + Myristoyllipoteichoic acid (n=24), linked, N-acetyl-D-glucosamine  (cytosol)
   Genes: BAY61_RS25680

218. trans-Octodec-2-enoyl-ACP:NAD+ oxidoreductase (A-specific), EC 1.3.1.0
   NADH + H+ + trans-Octodec-2-enoyl-ACP => NAD + Octodecanoyl-ACP  (cytosol)
   Genes: BAY61_RS17165

219. 2-Methylpropanoyl-CoA:oxygen 2,3-oxidoreductase, EC 1.3.99.2
   O2 + 2 Isobutyryl-CoA => 2 H2O + 2 Methacrylyl-CoA  (cytosol)
   Genes: BAY61_RS23170 and BAY61_RS16325 and BAY61_RS27845 and BAY61_RS06805 and BAY61_RS10305 and BAY61_RS16180 and BAY61_RS07825 and BAY61_RS16220 and BAY61_RS16170 and BAY61_RS11600 and BAY61_RS19465 and BAY61_RS10870 and BAY61_RS16225 and BAY61_RS15230 and BAY61_RS07455 and BAY61_RS24805 and BAY61_RS19610 and BAY61_RS10210 and BAY61_RS25960 and BAY61_RS10310 and BAY61_RS14265

220. isotetradecanoyl-lipoteichoic acid synthesis (n=24), linked, N-acetylglucosamine substituted, EC 2.7.8.-
   24 UDP-N-acetylglucosamine + Isotetradecanoyllipoteichoic acid (n=24), linked, unsubstituted <=> 24 UDP + Isotetradecanoyllipoteichoic acid (n=24), linked, N-acetyl-D-glucosamine  (cytosol)
   Genes: BAY61_RS25680

221. palmitoyl-1-acylglycerol-3-phosphate O-acyltransferase, EC 2.3.1.51
   Palmitoyl-CoA + 1-hexadecanoyl-sn-glycerol 3-phosphate => CoA + 1,2-dihexadecanoyl-sn-glycerol 3-phosphate  (cytosol)
   Genes: BAY61_RS24190 and BAY61_RS01860 and BAY61_RS10610 and BAY61_RS08190 and BAY61_RS21230 and BAY61_RS06460 and BAY61_RS10795 and BAY61_RS04075

222. 2-octaprenyl-6-methoxyphenol hydroxylase
   O2 + 2-Octaprenyl-6-methoxyphenol => H2O + 2-Octaprenyl-6-methoxy-1,4-benzoquinone  (cytosol)

223. stearoyl-cardiolipin synthase
   2 Phosphatidylglycerol dioctadecanoyl => Glycerol + Stearoylcardiolipin (B. subtilis)  (cytosol)

224. alpha-D-Glucose-1-phosphate:alpha-D-glucose-1-phosphate 4-alpha-D-glucosyltransferase (dephosphorylating), EC 2.4.1.139
   2 Phosphate + Maltose => H2O + 2 Glucose-1-phosphate  (cytosol)
   KEGG R06061

225. 2-octaprenylphenol hydroxylase
   O2 + 2 2-Octaprenylphenol => 2 2-Octaprenyl-6-hydroxyphenol  (cytosol)

226. Adenosine 3',5'-bisphosphate 3'-phosphohydrolase, EC 3.1.3.7
   H2O + Adenosine 3-5-bisphosphate => Phosphate + AMP  (cytosol)
   KEGG R00188

227. S-Adenosyl-L-methionine hydrolase, EC 3.3.1.2
   H+ + 5-Methylthioadenosine + L-Homoserine => H2O + S-Adenosyl-L-methionine  (cytosol)
   KEGG R00175

228. Methyltransferase, EC 2.1.1.-
   S-Adenosyl-L-methionine + Tetrahydropteroyltri-L-glutamate => S-Adenosyl-homocysteine + H+ + 5-Methyltetrahydropteroyltri-L-glutamate  (cytosol)
   Genes: BAY61_RS18675

229. peptide-methionine:thioredoxin-disulfide S-oxidoreductase, EC 1.8.4.12
   H2O + trdox + Peptide-L-methionine <=> trdrd + Peptide-L-methionine (R)-S-oxide  (cytosol)
   Genes: BAY61_RS11395
   KEGG R07607

230. hydrogen peroxide reductase (thioredoxin), EC 1.11.1.-
   H2O2 + trdrd => 2 H2O + trdox  (cytosol)
   Genes: BAY61_RS30600 and BAY61_RS19400 and BAY61_RS24400 and BAY61_RS31855

231. 2-Acetolactate pyruvate-lyase (carboxylating), EC 2.2.1.6
   TPP + ALCTT <=> Pyruvate + 2-Hydroxyethyl-ThPP  (cytosol)
   Genes: BAY61_RS11690 and BAY61_RS12590 and BAY61_RS06360 and BAY61_RS06355
   KEGG R03050

232. (S)-2-Aceto-2-hydroxybutanoate pyruvate-lyase (carboxylating), EC 2.2.1.6
   2-Oxobutyrate + 2-Hydroxyethyl-ThPP <=> TPP + 2-Aceto-2-hydroxybutanoate  (cytosol)
   Genes: BAY61_RS11690 and BAY61_RS12590 and BAY61_RS06360 and BAY61_RS06355
   KEGG R04673